One subsystem of iRS1563 (opencobra/m_model_collection), a genome-scale metabolic model of Zea mays: 18 reactions and 23 genes.
The model file names no subsystems; reactions are grouped by the subsystem or pathway that their identifiers have in BiGG, VMH, KEGG or MetaCyc, so a group may be only a fragment of its pathway.

1. 5-oxo-L-proline amidohydrolase (ATP-hydrolysing)
   ATP + 2 H2O + 5-Oxoproline -> Orthophosphate + 4 H+ + L-Glutamate + ADP  (cytoplasm)

2. L-glutamate:L-cysteine gamma-ligase (ADP-forming)
   ATP + 2 H+ + L-Glutamate + L-Cysteine <-> Orthophosphate + gamma-L-Glutamyl-L-cysteine + ADP  (cytoplasm)
   Genes: LOC541990 or LOC541990 or LOC100216831 or LOC541990 or LOC103650740 or LOC542587 or LOC103650740 or LOC542587 or LOC541990 or LOC541990 or LOC541828 or LOC541991

3. gamma-L-glutamyl-L-cysteine:glycine ligase (ADP-forming)
   ATP + gamma-L-Glutamyl-L-cysteine + Glycine -> Glutathione + Orthophosphate + 2 H+ + ADP  (cytoplasm)

4. glutathione gamma-glutamylaminopeptidase
   Glutathione + H2O -> Cys-Gly + L-Glutamate  (cytoplasm)
   Genes: GRMZM2G055452 or LOC100284394 or GRMZM2G055452

5. glutathione:L-amino-acid 5-glutamyltransferase
   Glutathione + L-Amino acid -> Cys-Gly + (5-L-Glutamyl)-L-amino acid  (cytoplasm)
   Genes: LOC100193636 and LOC100193636

6. RX:glutathione R-transferase
   RX + Glutathione -> Halide + R-S-Glutathione  (cytoplasm)
   Genes: LOC100285892

7. (5-Glutamyl)-peptide:amino-acid 5-glutamyltransferase
   H2O + R-S-Glutathione -> R-S-Cysteinylglycine + L-Glutamate  (cytoplasm)
   Genes: LOC100283790

8. rxn12003
   H2O + R-S-Cysteinylglycine -> S-Substituted L-cysteine + Glycine  (cytoplasm)
   Genes: LOC100284826 and LOC100283329 and LOC100216609

9. Isocitrate:NADP+ oxidoreductase (decarboxylating)
   NADPH + 2-Oxoglutarate + CO2 -> Isocitrate + NADP+  (cytoplasm)
   Genes: (LOC100381818 or LOC100383599) or LOC100192900

10. Isocitrate:NADP+ oxidoreductase (decarboxylating)
   NADP+ + Isocitrate <-> CO2 + NADPH + 2-Oxoglutarate  (mitochondrion)

11. Isocitrate:NADP+ oxidoreductase (decarboxylating)
   Isocitrate + NADP+ <-> 2-Oxoglutarate + NADPH + CO2  (periplasm)
   Genes: LOC100282861 or aos2

12. Isocitrate:NADP+ oxidoreductase (decarboxylating)
   Isocitrate + NADP+ <-> 2-Oxoglutarate + NADPH + CO2  (peroxisome)

13. Thiosulfate:thiol sulfurtransferase
   Sulfite + Hydrogen sulfide + H+ + Glutathione disulfide -> Thiosulfate + 2 Glutathione  (cytoplasm)
   Genes: aos2

14. S-adenosylmethioninamine:cadaverine 3-aminopropyltransferase
   S-Adenosylmethioninamine + Cadaverine -> Aminopropylcadaverine + 5'-Methylthioadenosine  (cytoplasm)
   Genes: GRMZM2G062029 or (GRMZM2G062029 and GRMZM2G062029)

15. tryparedoxin:hydroperoxide oxidoreductase
   Tryparedoxin + ROOH <-> Tryparedoxin disulfide + H2O + ROH  (cytoplasm)
   Genes: LOC103646858

16. trypanothione:hydroperoxide oxidoreductase
   Trypanothione + ROOH <-> Trypanothione disulfide + H2O + ROH  (cytoplasm)
   Genes: LOC100193695

17. 2'-deoxyribonucleoside-diphosphate:tryparedoxin-disulfide", "2'-oxidoreductase
   Tryparedoxin + Ribonucleoside diphosphate -> 2'-Deoxyribonucleoside diphosphate + Tryparedoxin disulfide + H2O  (cytoplasm)
   Genes: LOC100285945 and LOC100285945

18. 2'-deoxyribonucleoside-diphosphate:trypanothione-disulfide", "2'-oxidoreductase
   Trypanothione + Ribonucleoside diphosphate -> Trypanothione disulfide + 2'-Deoxyribonucleoside diphosphate + H2O  (cytoplasm)

Subsystem: Glutathione metabolism